Glyoxylate and dicarboxylate metabolism in Grimontia hollisae CIP 101886
Subsystem of AGORA 1.03 Grimontia hollisae CIP 101886, a genome-scale metabolic model of Grimontia hollisae CIP 101886. It holds 9 reactions and 8 genes.

reaction | equation | compartment | EC | gene rule | PMID
(R)-3-Hydroxybutanoyl-CoA:NADP+ oxidoreductase | (R)-3-hydroxybutanoyl-CoA(4-) + NADP+ <-> Acetoacetyl-CoA + H+ + NADPH | cytosol | - | g.2925.peg.2823 or g.2925.peg.2823 | -
Formate Dehydrogenase | Formate + NAD+ -> CO2 + NADH | cytosol | 1.2.1.2 | g.2925.peg.1062 or g.2925.peg.2710 | -
Glyoxylate synthase, reversible | CoA + H+ + (S)-malate(2-) <-> Acetyl-CoA + glyoxylate + H2O | cytosol | - | g.2925.peg.184 | -
Glyoxylate Oxidase | glyoxylate + H2O + NAD+ -> 2 H+ + NADH + oxalate(2-) | cytosol | - | g.2925.peg.1832 | -
Glycolate dehydrogenase (NAD) | glyoxylate + H+ + NADH -> glycolate + NAD+ | cytosol | 1.1.1.26, 1.1.1.29, 1.1.1.79 | unknown gene and g.2925.peg.1577 | -
Glycolate Dehydrogenase (NADP) | glyoxylate + H+ + NADPH -> glycolate + NADP+ | cytosol | 1.1.1.79 | unknown gene and g.2925.peg.1577 | -
Phosphoglycolate Phosphatase | 2-phosphonatoglycolate(3-) + H2O -> glycolate + phosphate | cytosol | 3.1.3.18 | g.2925.peg.2121 | -
tartronate semialdehyde reductase | 2-Hydroxy-3-oxopropanoate + H+ + NADH <-> D-glycerate + NAD+ | cytosol | 1.1.1, 1.1.1.60 | g.2925.peg.1521 or g.2925.peg.1521 | -
tartronate semialdehyde reductase, NADP | 2-Hydroxy-3-oxopropanoate + H+ + NADPH -> D-glycerate + NADP+ | cytosol | - | g.2925.peg.1521 or g.2925.peg.1521 | -